Carboxydothermus hydrogenoformans Z-2901 SEED model (ModelSEED/ProjectNotebooks): genome-scale metabolic model of Carboxydothermus hydrogenoformans
File Carboxydothermus hydrogenoformans Z-2901.xml in the GitHub repository ModelSEED/ProjectNotebooks.

The model has 1002 reactions, 1016 metabolites and 648 genes. Metabolites by compartment: cytosol 869, extracellular 147.

Subsystems (reactions, genes):
- Reactions with no subsystem: 514, 327
- Exchange and demand reactions: 74, 0
- Fatty Acid Biosynthesis FASII: 26, 12
- Coenzyme B12 biosynthesis: 25, 15
- pyrimidine conversions: 22, 12
- Folate Biosynthesis: 19, 14
- Purine conversions: 18, 12
- Branched-Chain Amino Acid Biosynthesis: 16, 13
- Methionine Biosynthesis: 13, 10
- Heme and Siroheme Biosynthesis: 12, 12
- De Novo Purine Biosynthesis: 11, 12
- Mevalonate Branch of Isoprenoid Biosynthesis: 11, 10
- Coenzyme A Biosynthesis: 10, 8
- Histidine Biosynthesis: 9, 10
- Tryptophan synthesis: 9, 8
- TCA Cycle: 9, 29
- Arginine Biosynthesis: 8, 7
- Riboflavin, FMN and FAD metabolism: 8, 5
- Common Pathway For Synthesis of Aromatic Compounds (DAHP synthase to chorismate): 7, 9
- NAD and NADP cofactor biosynthesis global: 7, 8
- Cobalamin synthesis: 6, 6
- n-Phenylalkanoic acid degradation: 6, 9
- Glutamine, Glutamate, Aspartate and Asparagine Biosynthesis: 5, 11
- Isoleucine degradation: 5, 17
- Glycolysis and Gluconeogenesis: 5, 6
- Polyamine Metabolism: 5, 5
- Thiamin biosynthesis: 5, 6
- MLST: 5, 8
- Lysine Biosynthesis DAP Pathway: 5, 6
- Pentose phosphate pathway: 4, 4
- Sialic Acid Metabolism: 4, 3
- dTDP-rhamnose synthesis: 4, 4
- Ubiquinone Biosynthesis: 4, 9
- Threonine and Homoserine Biosynthesis: 4, 5
- Pterin biosynthesis: 4, 1
- Deoxyribose and Deoxynucleoside Catabolism: 4, 3
- Glycerol and Glycerol-3-phosphate Uptake and Utilization: 4, 5
- Proline Synthesis: 4, 3
- Pyruvate metabolism I: anaplerotic reactions, PEP: 4, 5
- Formaldehyde assimilation: Ribulose monophosphate pathway: 4, 3
- Phenylalanine and Tyrosine Branches from Chorismate: 4, 3
- Fermentations: Mixed acid: 3, 4
- Acetyl-CoA fermentation to Butyrate: 3, 10
- Pyruvate Alanine Serine Interconversions: 3, 6
- Valine degradation: 3, 10
- Inorganic Sulfur Assimilation: 3, 4
- Pyridoxin (Vitamin B6) Biosynthesis: 3, 4
- Isoprenoid Biosynthesis: 3, 2
- Glycine cleavage system: 3, 5
- Alanine biosynthesis: 2, 2
- Butanol Biosynthesis: 2, 6
- Carotenoids: 2, 1
- Lysine degradation: 2, 2
- Trehalose Biosynthesis: 2, 2
- One-carbon metabolism by tetrahydropterines: 2, 3
- Biphenyl Degradation: 2, 3
- Methylcitrate cycle: 2, 2
- Leucine Degradation and HMG-CoA Metabolism: 2, 2
- Glycerolipid and Glycerophospholipid Metabolism in Bacteria: 2, 4
- Chorismate Synthesis: 2, 7
- Methionine Salvage: 2, 2
- Threonine degradation: 1, 1
- Protocatechuate branch of beta-ketoadipate pathway: 1, 1
- CMP-N-acetylneuraminate Biosynthesis: 1, 1
- Teichoic and lipoteichoic acids biosynthesis: 1, 1
- Methicillin resistance in Staphylococci: 1, 1
- D-ribose utilization: 1, 1
- D-Tagatose and Galactitol Utilization: 1, 2
- Serine Biosynthesis: 1, 1
- Histidine Degradation: 1, 1
- Threonine anaerobic catabolism gene cluster: 1, 1
- N-linked Glycosylation in Bacteria: 1, 2
- Protein Acetylation and Deacetylation in Bacteria: 1, 2
- Sucrose Metabolism: 1, 1
- Phenylalanine synthesis: 1, 1
- D-Galacturonate Utilization: 1, 2
- Ribitol, Xylitol, Arabitol, Mannitol and Sorbitol utilization: 1, 1
- Mannose Metabolism: 1, 1
- Hexitol degradation: 1, 2
- Calvin-Benson cycle: 1, 1
- Serine-glyoxylate cycle: 1, 2
- Propanediol utilization: 1, 1
- Formate dehydrogenase: 1, 4
- Menaquinone and Phylloquinone Biosynthesis: 1, 3
- tRNA processing: 1, 5
- Glyoxylate bypass: 1, 5
- Glu-tRNA(Gln) transamidation: 1, 1
- Methanogenesis: 1, 7
- Arginine and Ornithine Degradation: 1, 1
- tRNA modification Archaea Henri: 1, 1
- Methylglyoxal Metabolism: 1, 1
- Biotin biosynthesis: 1, 1

Biomass reaction Biomass: 40 H2O + 40 ATP + 3.51296e-06 NAD + 3.13844e-06 NADP + 3.04395e-06 CoA + 1.32135e-05 PPi + 2.97009e-06 FAD + 9.45358e-06 Pyridoxal phosphate + 5.82852e-06 S-Adenosyl-L-methionine + 6.72133e-06 AMP + 3.78759e-06 Heme + 4.22833e-05 Mn2+ + 5.27343e-06 GDP + 3.57782e-05 Zn2+ + 4.47227e-06 GTP + 7.2223e-06 CMP + 2.42248e-05 Sulfate + 4.84496e-06 CTP + 5.49783e-06 TPP + 3.6914e-05 Cu2+ + 5.81395e-05 Ca2+ + 5.24962e-06 Tetrahydrofolate + 5.79945e-06 CDP + 6.64452e-05 Cl- + 2.58398e-05 Putrescine + 6.42426e-06 GMP + 3.94166e-05 Co2+ + 1.47282e-06 Calomide + 4.93754e-06 10-Formyltetrahydrofolate + 5.96303e-05 K+ + 6.18506e-06 Riboflavin + 9.68992e-05 Mg + 1.57134e-05 Spermidine + 5.0888e-06 5-Methyltetrahydrofolate + 2.56121e-06 Siroheme + 1.42401e-05 Bactoprenyl diphosphate + 4.15282e-05 Fe2+ + 4.15282e-05 fe3 + 9.86497e-07 tcam + 0.025 DNA + 0.05 mRNA + 0.5 Protein + 6.51423e-06 ACP + 3.34672e-05 phosphatidylethanolamine dioctadecanoyl + 3.20328e-06 Ubiquinone-8 + 6.6387e-06 Peptidoglycan polymer (n subunits) + 1.57353e-06 glycerol teichoic acid (n=45), linked, unsubstituted + 1.13852e-06 glycerol teichoic acid (n=45), linked, D-ala substituted + 8.40653e-07 glycerol teichoic acid (n=45), linked, glucose substituted + 3.47705e-05 Diisoheptadecanoylphosphatidylethanolamine + 3.47705e-05 Dianteisoheptadecanoylphosphatidylethanolamine + 2.84803e-06 Stearoyllipoteichoic acid (n=24), linked, unsubstituted + 2.8654e-06 Isoheptadecanoyllipoteichoic acid (n=24), linked, unsubstituted + 2.8654e-06 Anteisoheptadecanoyllipoteichoic acid (n=24), linked, unsubstituted + 1.54653e-06 Stearoyllipoteichoic acid (n=24), linked, glucose substituted + 1.55164e-06 Isoheptadecanoyllipoteichoic acid (n=24), linked, glucose substituted + 1.55164e-06 Anteisoheptadecanoyllipoteichoic acid (n=24), linked, glucose substituted + 1.38621e-06 Stearoyllipoteichoic acid (n=24), linked, N-acetyl-D-glucosamine + 1.39031e-06 Isoheptadecanoyllipoteichoic acid (n=24), linked, N-acetyl-D-glucosamine + 1.39031e-06 Anteisoheptadecanoyllipoteichoic acid (n=24), linked, N-acetyl-D-glucosamine + 2.08063e-06 Stearoyllipoteichoic acid (n=24), linked, D-alanine substituted + 2.08988e-06 Isoheptadecanoyllipoteichoic acid (n=24), linked, D-alanine substituted + 2.08988e-06 Anteisoheptadecanoyllipoteichoic acid (n=24), linked, D-alanine substituted => 40 ADP + 40 Phosphate + 40 H+ + 1.47282e-06 Dimethylbenzimidazole + 1.47282e-06 Cobinamide + Biomass + 6.51423e-06 apo-ACP + 1.01914e-05 Peptidoglycan polymer (n-1 subunits)